# DNA replication - Chlamydia trachomatis C/TW-3
KEGG pathway ctct03030
Organism: Chlamydia trachomatis C/TW-3 (Prokaryotes > Bacteria > Chlamydiota > Chlamydia)
The steps and any description are KEGG's general ones. This genome's genes are matched to them by orthology.
Class: Genetic Information Processing > Replication and repair

A complex network of interacting proteins and enzymes is required for DNA replication. Generally, DNA replication follows a multistep enzymatic pathway. At the DNA replication fork, a DNA helicase (DnaB or MCM complex) precedes the DNA synthetic machinery and unwinds the duplex parental DNA in cooperation with the SSB or RPA. On the leading strand, replication occurs continuously in a 5 to 3 direction, whereas on the lagging strand, DNA replication occurs discontinuously by synthesis and joining of short Okazaki fragments. In prokaryotes, the leading strand replication apparatus consists of a DNA polymerase (pol III core), a sliding clamp (beta), and a clamp loader (gamma delta complex). The DNA primase (DnaG) is needed to form RNA primers. Normally, during replication of the lagging-strand DNA template, an RNA primer is removed either by an RNase H or by the 5 to 3 exonuclease activity of DNA pol I, and the DNA ligase joins the Okazaki fragments. In eukaryotes, three DNA polymerases (alpha, delta, and epsilon) have been identified. DNA primase forms a permanent complex with DNA polymerase alpha. PCNA and RFC function as a clamp and a clamp loader. FEN 1 and RNase H1 remove the RNA from the Okazaki fragments and DNA ligase I joins the DNA.

Genes:
  CTW3_01415: DNA polymerase III subunit epsilon [K02342; EC 2.7.7.7]
  CTW3_02975: DNA polymerase III subunit epsilon [K02342; EC 2.7.7.7]
  CTW3_03025: DNA polymerase III subunit alpha [K02337; EC 2.7.7.7]
  CTW3_01820: DNA polymerase III subunit gamma/tau [K02343; EC 2.7.7.7]
  CTW3_01010: DNA polymerase III subunit delta' [K02343; EC 2.7.7.7]
  CTW3_00255: DNA polymerase III subunit delta [K02340; EC 2.7.7.7]
  CTW3_00410: DNA polymerase III subunit beta [K02338; EC 2.7.7.7]
  CTW3_02775: replicative DNA helicase [K02314; EC 5.6.2.3]
  CTW3_04950: DNA helicase [K02314; EC 5.6.2.3]
  CTW3_04445: DNA primase [K02316; EC 2.7.7.101]
  CTW3_00240: single-stranded DNA-binding protein [K03111]
  CTW3_00155: ribonuclease HII [K03470; EC 3.1.26.4]
  CTW3_00050: ribonuclease HIII [K03471; EC 3.1.26.4]
  CTW3_00785: NAD-dependent DNA ligase LigA [K01972; EC 6.5.1.2]
